One subsystem of 1496.2543.PATRIC.KEGGprot.bhi (csbl/cdifficile_diet_interactions), a genome-scale metabolic model of an organism or community that the file does not name: 4 reactions and 4 genes.
The model file names no subsystems; reactions are grouped by the subsystem or pathway that their identifiers have in BiGG, VMH, KEGG or MetaCyc, so a group may be only a fragment of its pathway.
Gene identifiers with a prefix, such as cdc:CD196_2518, appear to be sequence matches in KEGG and can belong to other species.

reaction | equation | compartment | EC | gene rule | PMID
Butanoyl-CoA:acetoacetate CoA-transferase | Butyryl-CoA + Acetoacetate <=> Butyrate + Acetoacetyl-CoA | cytosol | 2.8.3.9 | cdc:CD196_2518 or cdc:CD196_2519 | -
2,5-Diaminohexanoate:NAD+ oxidoreductase (deaminating) | 2,5-Diaminohexanoate + H2O + NAD <=> 2-Amino-5-oxohexanoate + NADH + NH3 + H+ | cytosol | 1.4.1.12 | cdc:CD196_0399 | -
2,5-Diaminohexanoate:NADP+ oxidoreductase (deaminating) | H2O + NADP + 2,5-Diaminohexanoate <=> NADPH + NH3 + H+ + 2-Amino-5-oxohexanoate | cytosol | 1.4.1.12 | cdc:CD196_0399 | -
L-Lysine 2,3-aminomutase | L-Lysine <=> L-beta-Lysine | cytosol | 5.4.3.2 | tli:Tlie_1391 | -

Subsystem: Lysine degradation